One subsystem of Shewanella_baltica_S32_bc27_testmultiplegenomes (TheMEMOLab/SalmonMicrobialGenomeAtlas_SMGA), a genome-scale metabolic model of Shewanella baltica: 6 reactions and 8 genes.

reaction | equation | compartment | EC | gene rule | PMID
Sulfate adenyltransferase | ATP + GTP + H2O + sulfate -> 5-adenylyl sulfate(2-) + GDP + phosphate + Diphosphate | cytosol | 2.7.7.4 | Shewanella_baltica_S32_bc27__testmultiplegenomes.RAST.CDS.918 and Shewanella_baltica_S32_bc27__testmultiplegenomes.RAST.CDS.917 | -
O3-Acetyl-L-serine acetate-lyase (adding hydrogen sulfide) | O-Acetyl-L-serine + thiosulfate(2-) <-> Acetate + S-sulfocysteine | cytosol | 2.5.1.47 | Shewanella_baltica_S32_bc27__testmultiplegenomes.RAST.CDS.1064 | -
sulfite reductase (NADPH2) | 3 H2O + Hydrogen sulfide + 3 NADP+ <-> 5 H+ + 3 NADPH + Sulfite | cytosol | 1.8.1.2 | Shewanella_baltica_S32_bc27__testmultiplegenomes.RAST.CDS.908 and Shewanella_baltica_S32_bc27__testmultiplegenomes.RAST.CDS.909 | -
Thiosulfate Sulfurtransferase | hydrogen cyanide + thiosulfate(2-) <-> H+ + Sulfite + thiocyanate | cytosol | - | Shewanella_baltica_S32_bc27__testmultiplegenomes.RAST.CDS.4448 | -
AMP,sulfite:thioredoxin-disulfide oxidoreductase(adenosine-5-phosphosulfate-forming) | H2O + Phosphoadenosine phosphosulfate + Reduced thioredoxin -> AMP + 2 H+ + phosphate + Sulfite + Oxidized thioredoxin | cytosol | - | Shewanella_baltica_S32_bc27__testmultiplegenomes.RAST.CDS.910 | -
Thioredoxin reductase (EC 1.8.1.9) | H+ + NADPH + Oxidized thioredoxin <-> NADP+ + Reduced thioredoxin | cytosol | - | Shewanella_baltica_S32_bc27__testmultiplegenomes.RAST.CDS.2268 | -

Genes: Shewanella_baltica_S32_bc27__testmultiplegenomes.RAST.CDS.910, Shewanella_baltica_S32_bc27__testmultiplegenomes.RAST.CDS.918, Shewanella_baltica_S32_bc27__testmultiplegenomes.RAST.CDS.917, Shewanella_baltica_S32_bc27__testmultiplegenomes.RAST.CDS.1064, Shewanella_baltica_S32_bc27__testmultiplegenomes.RAST.CDS.908, Shewanella_baltica_S32_bc27__testmultiplegenomes.RAST.CDS.909, Shewanella_baltica_S32_bc27__testmultiplegenomes.RAST.CDS.4448, Shewanella_baltica_S32_bc27__testmultiplegenomes.RAST.CDS.2268

Subsystem: Sulfur metabolism